A KEGG organism pathway
Organism: Azospirillum brasilense Sp 7 (Prokaryotes > Bacteria > Alphaproteobacteria > Azospirillum)
Derived from the reference map by orthology, which does not show that the pathway is active here.

[Reactions]
* L-Methionine => S-Adenosyl-L-methionine. Orthophosphate + Diphosphate + S-Adenosyl-L-methionine <=> ATP + L-Methionine + H2O (R00177, EC 2.5.1.6). Catalysed by S-adenosylmethionine synthetase: AMK58_00730.
* cis-beta-D-Glucosyl-2-hydroxycinnamate => cis-2-Hydroxycinnamate. cis-beta-D-Glucosyl-2-hydroxycinnamate + H2O <=> cis-2-Hydroxycinnamate + D-Glucose (R04998, EC 3.2.1.21). Catalysed by beta-glucosidase: AMK58_14730, AMK58_23305, AMK58_23310, AMK58_23565.
* 3-Dehydroshikimate => 3,5-Dehydroshikimate. 3-Dehydroshikimate + NADP+ <=> 3,5-Dehydroshikimate + NADPH + H+ (R12885, EC 1.1.1.25). Catalysed by shikimate dehydrogenase: AMK58_00410.

The pathway described above: Biosynthesis of various plant secondary metabolites - Azospirillum brasilense Sp 7
KEGG pathway abf00999
Class: Metabolism > Biosynthesis of other secondary metabolites
